A KEGG organism pathway
Organism: Helicobacter pylori Puno135 (Prokaryotes > Bacteria > Campylobacterota > Helicobacter)
Projected from a reference pathway through KEGG orthologs, so not all of it need apply to this organism.

Reactions
* O-Phospho-4-hydroxy-L-threonine => 2-Amino-3-oxo-4-phosphonooxybutyrate. O-Phospho-4-hydroxy-L-threonine + NAD+ <=> 2-Amino-3-oxo-4-phosphonooxybutyrate + NADH + H+ (R05681, EC 1.1.1.262). Catalysed by 4-hydroxythreonine-4-phosphate dehydrogenase: pdxA (HPPN135_08105).
* 2-Amino-3-oxo-4-phosphonooxybutyrate => 3-Amino-2-oxopropyl phosphate. 2-Amino-3-oxo-4-phosphonooxybutyrate <=> 3-Amino-2-oxopropyl phosphate + CO2 (R07406, EC 1.1.1.262). Catalysed by 4-hydroxythreonine-4-phosphate dehydrogenase: pdxA.
* 3-Amino-2-oxopropyl phosphate => Pyridoxine phosphate. 3-Amino-2-oxopropyl phosphate + 1-Deoxy-D-xylulose 5-phosphate <=> Pyridoxine phosphate + Orthophosphate + 2 H2O (R05838, EC 2.6.99.2). Catalysed by pyridoxine 5-phosphate synthase: HPPN135_08100.
* O-Phospho-4-hydroxy-L-threonine => 4-Hydroxy-L-threonine. O-Phospho-4-hydroxy-L-threonine + H2O <=> 4-Hydroxy-L-threonine + Orthophosphate (R05086, EC 4.2.3.1). Catalysed by threonine synthase: HPPN135_00500.

This pathway is Vitamin B6 metabolism - Helicobacter pylori Puno135.
KEGG pathway heu00750
Class: Metabolism > Metabolism of cofactors and vitamins
